AGORA2 Pseudomonas fragi B25: genome-scale metabolic model of Pseudomonas fragi B25 (version 2.01)
AGORA2 reconstructs the metabolism of human-associated microbes: drafts from KBase/ModelSEED refined with the DEMETER pipeline (Heinken et al. 2023, PMID 36658342).

The model has 1541 reactions, 1366 metabolites and 812 genes. Metabolites by compartment: cytoplasm 1070, extracellular 148, periplasm 148.
Reactions are grouped by the subsystem they have in other AGORA2 strains.

Subsystems (reactions, genes):
- Transport, periplasmatic: 321, 0
- Glycerophospholipid metabolism: 161, 22
- Exchange/demand reaction: 155, 104
- Fatty acid synthesis: 124, 30
- Nucleotide interconversion: 49, 29
- Valine, leucine, and isoleucine metabolism: 44, 45
- Arginine and proline metabolism: 30, 51
- Lipopolysaccharide biosynthesis: 30, 17
- Glycolysis/gluconeogenesis: 27, 30
- Vitamin B12 metabolism: 26, 15
- Pentose phosphate pathway: 22, 19
- Glycine, serine, alanine, and threonine metabolism: 22, 32
- Cell wall biosynthesis: 22, 19
- Citric acid cycle: 21, 18
- Folate metabolism: 21, 19
- Methionine and cysteine metabolism: 19, 18
- Respiration: 19, 16
- Peptide metabolism: 18, 5
- Histidine metabolism: 18, 26
- Pyrimidine catabolism: 18, 12
- Glyoxylate and dicarboxylate metabolism: 18, 19
- Ubiquinone and other terpenoid-quinone biosynthesis: 17, 7
- Pyruvate metabolism: 16, 22
- NAD metabolism: 16, 17
- Phenylalanine metabolism: 15, 23
- Vitamin B6 metabolism: 13, 9
- Purine catabolism: 13, 14
- Terpenoid backbone biosynthesis: 13, 7
- Purine synthesis: 12, 11
- Vitamin B2 metabolism: 12, 15
- Lysine metabolism: 11, 10
- CoA synthesis: 11, 10
- Tryptophan metabolism: 10, 16
- Benzoate degradation: 9, 10
- Aminosugar metabolism: 9, 9
- Thiamine metabolism: 9, 10
- Alanine and aspartate metabolism: 9, 23
- Starch and sucrose metabolism: 9, 6
- Pyrimidine synthesis: 9, 17
- Heme synthesis: 9, 9
- Butanoate metabolism: 8, 14
- Glutathione metabolism: 8, 11
- Glutamate metabolism: 8, 12
- Fatty acid oxidation: 8, 12
- Propanoate metabolism: 7, 15
- Sulfur metabolism: 7, 12
- Pentose and glucuronate interconversions: 5, 7
- Drug metabolism: 5, 3
- Urea cycle: 5, 6
- Biotin metabolism: 5, 7
- Ascorbate and aldarate metabolism: 5, 4
- Unassigned: 5, 4
- Tyrosine metabolism: 4, 17
- Beta-alanine metabolism: 4, 7
- Nucleotide salvage pathway: 4, 5
- Fructose and mannose metabolism: 4, 5
- Inositol phosphate metabolism: 4, 2
- Cholesterol metabolism: 3, 2
- Naphthalene degradation: 3, 1
- Nitrogen metabolism: 3, 2
- ROS detoxification: 3, 12
- Polycyclic aromatic hydrocarbon degradation: 2, 1
- Aminobenzoate degradation: 2, 5
- Nucleotide sugar metabolism: 2, 2
- Galactose metabolism: 2, 2
- tRNA Charging: 2, 2
- Tetrahydrobiopterin metabolism: 2, 4
- Others: 2, 3
- Carbon fixation pathways in prokaryotes: 1, 3
- Phosphonate and phosphinate metabolism: 1, 1
- Transport, extracellular: 1, 0
- Miscellaneous: 1, 3
- Biosynthesis of siderophore group nonribosomal peptides: 1, 1
- Aminophosphonate metabolism: 1, 1
- Oxidative phosphorylation: 1, 1
- Plant polysaccharide degradation: 1, 1
- Lipoate metabolism: 1, 1
- Selenoamino acid metabolism: 1, 1
- Bile acid synthesis: 1, 0
- Reactions with no subsystem: 1, 0